One subsystem of Faecalibacterium prausnitzii A2 165 (maitevs/proyecto_redes), a genome-scale metabolic model of Faecalibacterium prausnitzii: 3 reactions and 3 genes.
The model file names no subsystems; reactions are grouped by the subsystem or pathway that their identifiers have in BiGG, VMH, KEGG or MetaCyc, so a group may be only a fragment of its pathway.

1. Thiamin Pyrophosphokinase (Ec 2.7.6.2)
   ATP-energy + Thiamin -> AMP + Proton + Thiamine diphosphate  (cytosol)
   Genes: g.1372.peg.600

2. Thiaminase, EC 3.5.99.2
   Water + Thiamin -> 4-Amino-5-hydroxymethyl-2-methylpyrimidine + 4-Methyl-5-(2-hydroxyethyl)-thiazole + Proton  (cytosol)
   Genes: g.1372.peg.849

3. 4-amino-5-hydroxymethyl-2-methylpyrimidine synthetase
   5-amino-1-(5-phospho-D-ribosyl)imidazole + Water -> 4-Amino-5-hydroxymethyl-2-methylpyrimidine + Glycolaldehyde + 0.5 O2 + Hydrogenphosphate  (cytosol)
   Genes: g.1372.peg.2113

Subsystem: Thiamine metabolism